Starch and sucrose metabolism in an organism or community that the file does not name
Subsystem of S37_minglc_871_04-11-2021 (andreas-wagner-uzh/community-assembly-2022), a genome-scale metabolic model of an organism or community that the file does not name. It holds 3 reactions.
The model file names no subsystems; reactions are grouped by the subsystem or pathway that their identifiers have in BiGG, VMH, KEGG or MetaCyc, so a group may be only a fragment of its pathway.

1. 1,4-beta-D-Glucan glucohydrolase
   H2O + CELB → 2 D-Glucose  (cytosol)

2. Sucrose:orthophosphate alpha-D-glucosyltransferase
   Phosphate + sucr ⇌ fru + Glucose-1-phosphate  (cytosol)

3. beta-D-Glucose 1-phosphate 1,6-phosphomutase
   beta-D-Glucose 1-phosphate ⇌ beta-D-Glucose 6-phosphate  (cytosol)